Carbohydrate metabolism: Butanoate metabolism in an organism or community that the file does not name
Subsystem of iRJ1321_auto (pwendering/respiration_modelling), a genome-scale metabolic model of an organism or community that the file does not name. It holds 4 reactions and 13 genes.

- Flavin adenine dinucleotide + (S)-2-Hydroxyglutarate <=> 2-Oxoglutarate + FADH2 in the mitochondrion. L-2-hydroxyglutarate dehydrogenase (EC 1.1.99.2), encoded by Naga_100011g73.
- NAD+ + (R)-3-Hydroxybutanoate <=> H+ + Reduced nicotinamide adenine dinucleotide + Acetoacetate in the cytoplasm. 3-hydroxybutyrate dehydrogenase (EC 1.1.1.30), encoded by (Naga_100039g13) or (Naga_100643g2) or (Naga_100073g11).
- H+ + Reduced nicotinamide adenine dinucleotide + Butanal => NAD+ + 1-Butanol in the cytoplasm. butanol synthase (EC 1.1.1.-), encoded by (Naga_100002g151) or (Naga_100049g35) or (Naga_101811g1) or (Naga_102303g1) or (Naga_102381g1) or (Naga_102909g1) or (Naga_103117g1) or (Naga_100061g29) or (Naga_100017g10).
- H+ + Reduced nicotinamide adenine dinucleotide phosphate + Butanal => NADP+ + 1-Butanol in the cytoplasm. butanol synthase (NADPH) (EC 1.1.1.-), encoded by Naga_100017g10.

Genes: Naga_100011g73, Naga_100039g13, Naga_100643g2, Naga_100073g11, Naga_100002g151, Naga_100049g35, Naga_101811g1, Naga_102303g1, Naga_102381g1, Naga_102909g1, Naga_103117g1, Naga_100061g29, Naga_100017g10